# Cell cycle - Caulobacter - Rickettsia rickettsii Sheila Smith
KEGG pathway rri04112
Organism: Rickettsia rickettsii Sheila Smith (Prokaryotes > Bacteria > Alphaproteobacteria > Rickettsia)
Derived from the reference map by orthology, which does not show that the pathway is active here.
Class: Cellular Processes > Cell growth and death

Cell cycle progression of Caulobacter crescentus is implemented by an elaborate transcriptional regulatory network. During the life cycle, Caulobacter divides asymmetrically producing two distinct cell types with specialized development programs. The sessile stalked cell immediately initiates a new round of division cycle, whereas the motile swarmer cell remains in the G1 phase for a defined interval before differentiating into the stalked cell and entering into the S phase. The division process is centered around three master regulator proteins, DnaA, GcrA, and CtrA. DnaA and GcrA together drive the synthesis of proteins needed to complete DNA replication. CtrA controls the transcription of a diverse group of genes, which are required for essential morphological, metabolic, and cell cycle events.

[Interactions and regulation (reference wiring, genes placed by orthology)]
dnaA induces expression of A1G_04525 [dnaB].
The complex of clpP + clpX inhibits A1G_00620 [ctrA].
A1G_00620 [ctrA] induces expression of A1G_01915 [ftsQ], A1G_05600 [ftsZ], A1G_01920 [ftsA], A1G_03165 [ftsW] and murG.

[Genes]
A1G_03540: ATP-dependent protease La [K01338; EC 3.4.21.53]
clpP (A1G_04200): ATP-dependent Clp protease proteolytic subunit [K01358; EC 3.4.21.92]
dnaA (A1G_05055): chromosomal replication initiation protein [K02313]
A1G_04525: replicative DNA helicase [K02314; EC 5.6.2.3]
murG (A1G_03170): N-acetylglucosaminyl transferase [K02563; EC 2.4.1.227]
A1G_05600: cell division protein FtsZ [K03531]
clpX (A1G_05925): ATP-dependent protease ATP-binding subunit [K03544]
A1G_03165: Cell division protein FtsW [K03588; EC 2.4.99.28]
A1G_01915: cell division protein ftsQ [K03589]
A1G_01920: cell division protein ftsA [K03590]
A1G_07330: aspartyl protease family protein [K06985]
A1G_01775: histidine kinase sensor protein [K07716; EC 2.7.13.3]
A1G_01155: hypothetical protein [K11749; EC 3.4.24.-]
A1G_00620: transcriptional activator protein czcR [K13584]
